Metabolic pathways - Hippoglossus hippoglossus (Atlantic halibut) (part 13 of 14)
KEGG pathway hhip01100
Organism: Hippoglossus hippoglossus (Atlantic halibut) (Eukaryotes > Animals > Fishes > other Teleostei)
Projected from a reference pathway through KEGG orthologs, so not all of it need apply to this organism.

Further reactions
* 4-Trimethylammoniobutanoate <=> Carnitine. 4-Trimethylammoniobutanoate + 2-Oxoglutarate + Oxygen <=> Carnitine + Succinate + CO2 (R02397, EC 1.14.11.1). Catalysed by gamma-butyrobetaine dioxygenase: bbox1 (117759196).
* Pseudouridine <=> Pseudouridine 5'-phosphate. ATP + Pseudouridine <=> ADP + Pseudouridine 5'-phosphate (R03315, EC 2.7.1.83). Catalysed by pseudouridylate synthase / pseudouridine kinase: zgc:136858.
* D-myo-Inositol 1,3-bisphosphate <=> Inositol 1-phosphate. D-myo-Inositol 1,3-bisphosphate + H2O <=> Inositol 1-phosphate + Orthophosphate (R03330, EC 3.1.3.64). Catalysed by myotubularin: mtm1.
* Protein lysine <=> Procollagen 5-hydroxy-L-lysine. Protein lysine + 2-Oxoglutarate + Oxygen <=> Procollagen 5-hydroxy-L-lysine + Succinate + CO2 (R03376, EC 1.14.11.4). Catalysed by procollagen-lysine,2-oxoglutarate 5-dioxygenase 1: plod1a (117765119); procollagen-lysine,2-oxoglutarate 5-dioxygenase 2: plod2 (117754162); lysyl hydroxylase/galactosyltransferase/glucosyltransferase: plod3 (117751848).
* Procollagen 5-hydroxy-L-lysine <=> 5-(D-Galactosyloxy)-L-lysine-procollagen. UDP-alpha-D-galactose + Procollagen 5-hydroxy-L-lysine <=> UDP + 5-(D-Galactosyloxy)-L-lysine-procollagen (R03380, EC 2.4.1.50). Catalysed by collagen beta-1,O-galactosyltransferase: colgalt2 (117760094), colgalt1b (117765670), colgalt1a (117766604), cercam (117771784), 117778199; lysyl hydroxylase/galactosyltransferase/glucosyltransferase: plod3.
* L-Hydroxylysine <=> 5-Phosphooxy-L-lysine. GTP + L-Hydroxylysine <=> GDP + 5-Phosphooxy-L-lysine (R03378, EC 2.7.1.81). Catalysed by hydroxylysine kinase: 117760401, 117760402, 117760403.
* 5-Phosphooxy-L-lysine <=> L-2-Aminoadipate 6-semialdehyde. 5-Phosphooxy-L-lysine + H2O <=> L-2-Aminoadipate 6-semialdehyde + Ammonia + Orthophosphate (R10270, EC 4.2.3.134). Catalysed by 5-phosphonooxy-L-lysine phospho-lyase: phykpl (117769202).
* 1-(1-Alkenyl)-sn-glycero-3-phosphoethanolamine <=> sn-Glycero-3-phosphoethanolamine. 1-(1-Alkenyl)-sn-glycero-3-phosphoethanolamine + H2O <=> Aldehyde + sn-Glycero-3-phosphoethanolamine (R03415, EC 3.3.2.2). Catalysed by alkenylglycerophosphocholine hydrolase: tmem86a (117763340), tmem86b (117766761).
* N6,N6,N6-Trimethyl-L-lysine <=> (3S)-3-Hydroxy-N6,N6,N6-trimethyl-L-lysine. N6,N6,N6-Trimethyl-L-lysine + 2-Oxoglutarate + Oxygen <=> (3S)-3-Hydroxy-N6,N6,N6-trimethyl-L-lysine + Succinate + CO2 (R03451, EC 1.14.11.8). Catalysed by trimethyllysine dioxygenase: tmlhe (117774644).
* 1D-myo-Inositol 3,4,5,6-tetrakisphosphate <=> 1D-myo-Inositol 1,3,4,5,6-pentakisphosphate. ATP + 1D-myo-Inositol 3,4,5,6-tetrakisphosphate <=> ADP + 1D-myo-Inositol 1,3,4,5,6-pentakisphosphate (R03479, EC 2.7.1.134). Catalysed by inositol-1,3,4-trisphosphate 5/6-kinase / inositol-tetrakisphosphate 1-kinase: itpk1b, 117772629.
* Phylloquinone <=> Vitamin K1 epoxide. Phylloquinone + Oxidized dithiothreitol + H2O <=> Vitamin K1 epoxide + Dithiothreitol (R03511, EC 1.17.4.4). Catalysed by vitamin-K-epoxide reductase (warfarin-sensitive): vkorc1 (117752784), vkorc1l1 (117774060).
* Vitamin K1 epoxide <=> Phylloquinol. Gla protein + Vitamin K1 epoxide + H2O <=> Gla protein precursor + Phylloquinol + CO2 + Oxygen (R05144, EC 4.1.1.90). Catalysed by vitamin K-dependent gamma-carboxylase: ggcx (117772029).
* 2-Hydroxyglutarate <=> 2-Oxoglutarate. 2-Hydroxyglutarate + FAD <=> 2-Oxoglutarate + FADH2 (R03534, EC 1.1.99.2). Catalysed by 2-hydroxyglutarate dehydrogenase: l2hgdh (117756671).
* Carbamate <=> Carbamoyl phosphate. ATP + Carbamate <=> ADP + Carbamoyl phosphate (R01395, EC 6.3.5.5). Catalysed by carbamoyl-phosphate synthase / aspartate carbamoyltransferase / dihydroorotase: cad.
* L-Selenocysteine <=> L-Alanine + Hydrogen selenide. L-Selenocysteine + Reduced acceptor <=> Hydrogen selenide + L-Alanine + Acceptor (R03599, EC 4.4.1.16). Catalysed by selenocysteine lyase: scly (117760198).
* Hydrogen selenide <=> Selenophosphoric acid. ATP + Hydrogen selenide + H2O <=> AMP + Selenophosphoric acid + Orthophosphate (R03595, EC 2.7.9.3). Catalysed by selenide, water dikinase: sephs1 (117763166), sephs3 (117765391), 117772210.
* Selenophosphoric acid <=> L-Selenocysteinyl-tRNA(Sec). O-Phosphoseryl-tRNA(Sec) + Selenophosphoric acid + H2O <=> L-Selenocysteinyl-tRNA(Sec) + 2 Orthophosphate (R08224, EC 2.9.1.2). Catalysed by O-phospho-L-seryl-tRNASec:L-selenocysteinyl-tRNA synthase: sepsecs (117779365).
* Linoleate <=> Phosphatidylcholine. Phosphatidylcholine + H2O <=> 1-Acyl-sn-glycero-3-phosphocholine + Linoleate (R07064, EC 3.1.1.4). Catalysed by secretory phospholipase A2: 117761185, pla2g12a, zgc:92162, 117767358, 117767676, 117767729, 117771210, 117771212, 117771213, pla2g3, proca1, pla2g12b; phospholipase B1, membrane-associated: 117755514, 117756495, 117758817, 117758880; cytosolic phospholipase A2: 117760686, 117766932, 117766933, 117766934, 117766935; calcium-independent phospholipase A2: pla2g6; HRAS-like suppressor 3: 117769422, plaat1l.
* Glutaminyl-tRNA <=> L-Glutamine. ATP + L-Glutamine + tRNA(Gln) <=> AMP + Diphosphate + Glutaminyl-tRNA (R03652, EC 6.1.1.18). Catalysed by glutaminyl-tRNA synthetase: qars1 (117764286).
* L-Dopachrome <=> 5,6-Dihydroxyindole-2-carboxylate (R03673, EC 5.3.3.12). Catalysed by dopachrome tautomerase: dct (117755095).
* 5,6-Dihydroxyindole-2-carboxylate <=> 5,6-Indolequinone-2-carboxylic acid. 2 5,6-Dihydroxyindole-2-carboxylate + Oxygen <=> 2 5,6-Indolequinone-2-carboxylic acid + 2 H2O (R08965, EC 1.14.18.-). Catalysed by tyrosinase-related protein 1: 117752093, tyrp1b (117766359).
* 5,6-Dihydroxyindole <=> Indole-5,6-quinone. 2 5,6-Dihydroxyindole + Oxygen <=> 2 Indole-5,6-quinone + 2 H2O (R04884, EC 1.14.18.1). Catalysed by tyrosinase: tyr, 117773990.
* 2-Dehydro-3-deoxy-L-fuconate <=> L-Fuconate. L-Fuconate <=> 2-Dehydro-3-deoxy-L-fuconate + H2O (R03688, EC 4.2.1.68). Catalysed by L-fuconate dehydratase: enosf1 (117754071).
* Aminoacetone <=> Methylglyoxal. Aminoacetone + H2O + Oxygen <=> Methylglyoxal + Ammonia + Hydrogen peroxide (R02529, EC 1.4.3.21, 1.4.3.4). Catalysed by monoamine oxidase: 117772055; primary-amine oxidase: aoc2.
* Linoleoyl-CoA <=> gamma-Linolenoyl-CoA. Linoleoyl-CoA + 2 Ferrocytochrome b5 + Oxygen + 2 H+ <=> gamma-Linolenoyl-CoA + 2 Ferricytochrome b5 + 2 H2O (R03814, EC 1.14.19.3). Catalysed by acyl-CoA 6-desaturase (Delta-6 desaturase): fads2 (117763209), 117777344.
* Phylloquinone <=> Phylloquinol. Phylloquinone + NADH + H+ <=> Phylloquinol + NAD+ (R03816, EC 1.6.5.2). Catalysed by NAD(P)H dehydrogenase (quinone): nqo1, 117754817, 117754827.
* Tryparedoxin <=> Tryparedoxin disulfide. 2'-Deoxyribonucleoside diphosphate + Tryparedoxin disulfide + H2O <=> Ribonucleoside diphosphate + Tryparedoxin (R08363, EC 1.17.4.1). Catalysed by ribonucleoside-diphosphate reductase subunit M1: 117772415, 117773971; ribonucleoside-diphosphate reductase subunit M2: 117758742, 117758743, rrm2b.
* Protein lysine <=> Protein N6-methyl-L-lysine. Protein lysine + S-Adenosyl-L-methionine <=> Protein N6-methyl-L-lysine + S-Adenosyl-L-homocysteine (R03875, EC 2.1.1.354, 2.1.1.355, 2.1.1.356, 2.1.1.357, 2.1.1.359, 2.1.1.360, 2.1.1.361, 2.1.1.364, 2.1.1.367, 2.1.1.370, 2.1.1.371, 2.1.1.60). Catalysed by [histone H3]-lysine9 N-methyltransferase (ecotropic virus integration site 1 protein): mecom (117772924); [histone H3]-lysine4 N-trimethyltransferase ASH1L: ash1l (117770539); [histone H3]-lysine4 N-trimethyltransferase MLL1: kmt2a (117772370); [histone H3]-lysine4 N-trimethyltransferase MLL2: kmt2d (117764077); [histone H3]-lysine4 N-trimethyltransferase MLL3: 117753901, kmt2cb (117777677); [histone H3]-lysine4 N-trimethyltransferase MLL5: kmt2e (117757178); [histone H3]-lysine9 N-trimethyltransferase SUV39H: suv39h1a (117765148); [histone H3]-lysine9 N-trimethyltransferase EHMT: ehmt1a (117767818), ehmt2 (117770075), ehmt1b (117771793); [histone H3]-lysine4 N-trimethyltransferase SETD1: setd1a (117766827), setd1ba (117772255); [histone H3]-lysine36 N-trimethyltransferase: setd2 (117777387); [histone H3]-lysine36 N-dimethyltransferase NSD2: nsd2 (117756703); [histone H3]-lysine4 N-dimethyltransferase / [histone H3]-lysine27 N-dimethyltransferase: nsd3 (117767669); [histone H3]-lysine4/36 N-trimethyltransferase SMYD: smyd3 (117756521), smyd2b (117758276), smyd2a (117758796), smyd1b (117768529), smyd1a (117771422); [histone H3]-lysine79 N-trimethyltransferase: dot1l (117759933); [histone H4]-lysine20 N-methyltransferase SETD8: kmt5ab (117767484), kmt5aa (117771531); [histone H3]-lysine27 N-trimethyltransferase EZH2: ezh2 (117753555); [histone H3]-lysine4 N-methyltransferase: setd7 (117769700); [histone H3]-lysine9 N-trimethyltransferase PRDM2: prdm2b (117761533), prdm2a (117764108); [histone H3]-lysine36 N-dimethyltransferase SETMAR: setmar (117761989); [histone H3]-lysine4 N-trimethyltransferase MLL4: 117770576, kmt2bb (117776549); [histone H3]-lysine36 N-dimethyltransferase NSD1: nsd1a (117769406), nsd1b (117774297); [histone H3]-lysine27 N-trimethyltransferase EZH1: ezh1 (117765699); [histone H3]-lysine9 N-trimethyltransferase SETDB2: setdb2 (117772857); calmodulin-lysine N-methyltransferase: camkmt (117775039); [histone H4]-lysine20 N-methyltransferase PRDM6: prdm6 (117768446); [histone H3]-lysine4 N-trimethyltransferase PRDM7/9: 117753056; [histone H3]-lysine9 N-methyltransferase: prdm16 (117764484).
* Protein N6-methyl-L-lysine <=> Protein N6,N6-dimethyl-L-lysine. S-Adenosyl-L-methionine + Protein N6-methyl-L-lysine <=> S-Adenosyl-L-homocysteine + Protein N6,N6-dimethyl-L-lysine (R04866, EC 2.1.1.354, 2.1.1.355, 2.1.1.356, 2.1.1.357, 2.1.1.359, 2.1.1.360, 2.1.1.362, 2.1.1.370, 2.1.1.371, 2.1.1.60). Catalysed by [histone H3]-lysine4 N-trimethyltransferase ASH1L: ash1l; [histone H3]-lysine4 N-trimethyltransferase MLL1: kmt2a; [histone H3]-lysine4 N-trimethyltransferase MLL2: kmt2d; [histone H3]-lysine4 N-trimethyltransferase MLL3: 117753901, kmt2cb; [histone H3]-lysine4 N-trimethyltransferase MLL5: kmt2e; [histone H3]-lysine9 N-trimethyltransferase SUV39H: suv39h1a; [histone H3]-lysine9 N-trimethyltransferase EHMT: ehmt1a, ehmt2, ehmt1b; [histone H3]-lysine4 N-trimethyltransferase SETD1: setd1a, setd1ba; [histone H3]-lysine36 N-trimethyltransferase: setd2; [histone H3]-lysine36 N-dimethyltransferase NSD2: nsd2; [histone H3]-lysine4 N-dimethyltransferase / [histone H3]-lysine27 N-dimethyltransferase: nsd3; [histone H3]-lysine4/36 N-trimethyltransferase SMYD: smyd3, smyd2b, smyd2a, smyd1b, smyd1a; [histone H3]-lysine79 N-trimethyltransferase: dot1l; [histone H4]-N-methyl-L-lysine20 N-methyltransferase: kmt5b (117779341); [histone H3]-lysine27 N-trimethyltransferase EZH2: ezh2; [histone H3]-lysine9 N-trimethyltransferase PRDM2: prdm2b, prdm2a; [histone H3]-lysine36 N-dimethyltransferase SETMAR: setmar; [histone H3]-lysine4 N-trimethyltransferase MLL4: 117770576, kmt2bb; [histone H3]-lysine36 N-dimethyltransferase NSD1: nsd1a, nsd1b; [histone H3]-lysine27 N-trimethyltransferase EZH1: ezh1; [histone H3]-lysine9 N-trimethyltransferase SETDB2: setdb2; calmodulin-lysine N-methyltransferase: camkmt; [histone H3]-lysine4 N-trimethyltransferase PRDM7/9: 117753056.
* Protein N6,N6-dimethyl-L-lysine <=> Protein N6,N6,N6-trimethyl-L-lysine. S-Adenosyl-L-methionine + Protein N6,N6-dimethyl-L-lysine <=> S-Adenosyl-L-homocysteine + Protein N6,N6,N6-trimethyl-L-lysine (R04867, EC 2.1.1.354, 2.1.1.355, 2.1.1.356, 2.1.1.359, 2.1.1.360, 2.1.1.366, 2.1.1.60). Catalysed by [histone H3]-lysine4 N-trimethyltransferase ASH1L: ash1l; [histone H3]-lysine4 N-trimethyltransferase MLL1: kmt2a; [histone H3]-lysine4 N-trimethyltransferase MLL2: kmt2d; [histone H3]-lysine4 N-trimethyltransferase MLL3: 117753901, kmt2cb; [histone H3]-lysine4 N-trimethyltransferase MLL5: kmt2e; [histone H3]-lysine9 N-trimethyltransferase SUV39H: suv39h1a; [histone H3]-lysine9 N-trimethyltransferase EHMT: ehmt1a, ehmt2, ehmt1b; [histone H3]-N6,N6-dimethyl-lysine9 N-methyltransferase: setdb1b (117777184); [histone H3]-lysine4 N-trimethyltransferase SETD1: setd1a, setd1ba; [histone H3]-lysine36 N-trimethyltransferase: setd2; [histone H3]-lysine36 N-dimethyltransferase NSD2: nsd2; [histone H3]-lysine4 N-dimethyltransferase / [histone H3]-lysine27 N-dimethyltransferase: nsd3; [histone H3]-lysine4/36 N-trimethyltransferase SMYD: smyd3, smyd2b, smyd2a, smyd1b, smyd1a; [histone H3]-lysine79 N-trimethyltransferase: dot1l; [histone H3]-lysine27 N-trimethyltransferase EZH2: ezh2; [histone H3]-lysine9 N-trimethyltransferase PRDM2: prdm2b, prdm2a; [histone H3]-lysine4 N-trimethyltransferase MLL4: 117770576, kmt2bb; [histone H3]-lysine36 N-dimethyltransferase NSD1: nsd1a, nsd1b; [histone H3]-lysine27 N-trimethyltransferase EZH1: ezh1; [histone H3]-lysine9 N-trimethyltransferase SETDB2: setdb2; calmodulin-lysine N-methyltransferase: camkmt; [histone H3]-lysine4 N-trimethyltransferase PRDM7/9: 117753056.
* Glutaminyl-tRNA <=> L-Glutamyl-tRNA(Gln). Glutaminyl-tRNA + L-Glutamate + Orthophosphate + ADP <=> L-Glutamyl-tRNA(Gln) + L-Glutamine + ATP + H2O (R03905, EC 6.3.5.7). Catalysed by aspartyl-tRNA(Asn)/glutamyl-tRNA(Gln) amidotransferase subunit A: qrsl1 (117755723); aspartyl-tRNA(Asn)/glutamyl-tRNA(Gln) amidotransferase subunit B: gatb (117761805); aspartyl-tRNA(Asn)/glutamyl-tRNA(Gln) amidotransferase subunit C: 117767694, 117767710, 117767711.
* Chondroitin <=> Dermatan (R04104, EC 5.1.3.19). Catalysed by chondroitin-glucuronate 5-epimerase: 117753957, dse (117758084).
* 3-Hydroxyisovaleryl-CoA <=> 3-Methylcrotonyl-CoA. 3-Hydroxyisovaleryl-CoA <=> 3-Methylcrotonyl-CoA + H2O (R04137, EC 4.2.1.17). Catalysed by enoyl-CoA hydratase: echs1; enoyl-CoA hydratase / 3-hydroxyacyl-CoA dehydrogenase / 3,2-trans-enoyl-CoA isomerase: ehhadh; enoyl-CoA hydratase / long-chain 3-hydroxyacyl-CoA dehydrogenase: hadhab.
* 2-Acyl-1-alkyl-sn-glycero-3-phosphate <=> 1-Alkyl-2-acylglycerol. 2-Acyl-1-alkyl-sn-glycero-3-phosphate + H2O <=> 1-Alkyl-2-acylglycerol + Orthophosphate (R04162, EC 3.1.3.4). Catalysed by phospholipid phosphatase: 117755960, 117759506, plpp3, plpp2b, ppap2d, 117768539, plpp1a, 117778217.
* Globoside <=> alpha-D-Galactosyl-(1->4)-beta-D-galactosyl-(1->4)-beta-D-glucosyl-(1<->1)-ceramide. alpha-D-Galactosyl-(1->4)-beta-D-galactosyl-(1->4)-beta-D-glucosyl-(1<->1)-ceramide + N-Acetyl-D-galactosamine <=> Globoside + H2O (R04184, EC 3.2.1.52). Catalysed by hexosaminidase: hexb.
* alpha-D-Galactosyl-(1->4)-beta-D-galactosyl-(1->4)-beta-D-glucosyl-(1<->1)-ceramide <=> Lactosylceramide. alpha-D-Galactosyl-(1->4)-beta-D-galactosyl-(1->4)-beta-D-glucosyl-(1<->1)-ceramide + H2O <=> D-Galactose + Lactosylceramide (R03618, EC 3.2.1.22). Catalysed by alpha-galactosidase: gla.
* (2S,3S)-3-Hydroxy-2-methylbutanoyl-CoA <=> 2-Methylacetoacetyl-CoA. (2S,3S)-3-Hydroxy-2-methylbutanoyl-CoA + NAD+ <=> 2-Methylacetoacetyl-CoA + NADH + H+ (R04203, EC 1.1.1.178, 1.1.1.35). Catalysed by 3-hydroxyacyl-CoA dehydrogenase: hadh; enoyl-CoA hydratase / 3-hydroxyacyl-CoA dehydrogenase / 3,2-trans-enoyl-CoA isomerase: ehhadh; 3-hydroxyacyl-CoA dehydrogenase / 3-hydroxy-2-methylbutyryl-CoA dehydrogenase: hsd17b10 (117765000).
* (2S,3S)-3-Hydroxy-2-methylbutanoyl-CoA <=> 2-Methylbut-2-enoyl-CoA. (2S,3S)-3-Hydroxy-2-methylbutanoyl-CoA <=> 2-Methylbut-2-enoyl-CoA + H2O (R04204, EC 4.2.1.17). Catalysed by enoyl-CoA hydratase: echs1; enoyl-CoA hydratase / 3-hydroxyacyl-CoA dehydrogenase / 3,2-trans-enoyl-CoA isomerase: ehhadh; enoyl-CoA hydratase / long-chain 3-hydroxyacyl-CoA dehydrogenase: hadhab.
* 2-Methylbut-2-enoyl-CoA <=> (S)-2-Methylbutanoyl-CoA. (S)-2-Methylbutanoyl-CoA + Acceptor <=> 2-Methylbut-2-enoyl-CoA + Reduced acceptor (R03172, EC 1.3.8.1, 1.3.8.5, 1.3.8.7). Catalysed by butyryl-CoA dehydrogenase: acads; acyl-CoA dehydrogenase: acadm; short-chain 2-methylacyl-CoA dehydrogenase: acadsb.
* 2-Aminoethylphosphonate <=> CMP-2-aminoethylphosphonate. CTP + 2-Aminoethylphosphonate <=> Diphosphate + CMP-2-aminoethylphosphonate (R04247, EC 2.7.7.14). Catalysed by ethanolamine-phosphate cytidylyltransferase: 117766576, pcyt2.
* CMP-2-aminoethylphosphonate <=> Diacylglyceryl-2-aminoethylphosphonate. CMP-2-aminoethylphosphonate + 1,2-Diacyl-sn-glycerol <=> CMP + Diacylglyceryl-2-aminoethylphosphonate (R04920, EC 2.7.8.1). Catalysed by ethanolaminephosphotransferase: selenoi; choline/ethanolamine phosphotransferase: cept1b.
* 1-(1-Alkenyl)-sn-glycero-3-phosphoethanolamine <=> O-1-Alk-1-enyl-2-acyl-sn-glycero-3-phosphoethanolamine. Acyl-CoA + 1-(1-Alkenyl)-sn-glycero-3-phosphoethanolamine <=> CoA + O-1-Alk-1-enyl-2-acyl-sn-glycero-3-phosphoethanolamine (R04413, EC 2.3.1.121). Catalysed by lysophospholipid acyltransferase: lpcat4.
* O-1-Alk-1-enyl-2-acyl-sn-glycero-3-phosphoethanolamine <=> 1-Alkyl-2-acylglycerophosphoethanolamine. 1-Alkyl-2-acylglycerophosphoethanolamine + 2 Ferrocytochrome b5 + Oxygen + 2 H+ <=> O-1-Alk-1-enyl-2-acyl-sn-glycero-3-phosphoethanolamine + 2 Ferricytochrome b5 + 2 H2O (R04571, EC 1.14.19.77). Catalysed by plasmanylethanolamine desaturase: peds1a (117762948), peds1b (117764114).
* O-1-Alk-1-enyl-2-acyl-sn-glycero-3-phosphoethanolamine <=> 1-Alkenyl-2-acylglycerol. O-1-Alk-1-enyl-2-acyl-sn-glycero-3-phosphoethanolamine + CMP <=> 1-Alkenyl-2-acylglycerol + CDP-ethanolamine (R07384, EC 2.7.8.1). Catalysed by ethanolaminephosphotransferase: selenoi; choline/ethanolamine phosphotransferase: cept1b.
* O-1-Alk-1-enyl-2-acyl-sn-glycero-3-phosphoethanolamine <=> 2-Acyl-1-(1-alkenyl)-sn-glycero-3-phosphate. O-1-Alk-1-enyl-2-acyl-sn-glycero-3-phosphoethanolamine + H2O <=> 2-Acyl-1-(1-alkenyl)-sn-glycero-3-phosphate + Ethanolamine (R07385, EC 3.1.4.4). Catalysed by phospholipase D1/2: pld1b, pld1a, pld2; phospholipase D3/4: 117755859, pld7, pld3.
* Phosphatidylinositol-3,4,5-trisphosphate <=> 1-Phosphatidyl-D-myo-inositol 4,5-bisphosphate. Phosphatidylinositol-3,4,5-trisphosphate + H2O <=> 1-Phosphatidyl-D-myo-inositol 4,5-bisphosphate + Orthophosphate (R04513, EC 3.1.3.67). Catalysed by phosphatidylinositol-3,4,5-trisphosphate 3-phosphatase and dual-specificity protein phosphatase PTEN: ptenb, 117775205.
* Phosphatidylinositol-3,4,5-trisphosphate <=> 1-Phosphatidyl-D-myo-inositol 4,5-bisphosphate. ATP + 1-Phosphatidyl-D-myo-inositol 4,5-bisphosphate <=> ADP + Phosphatidylinositol-3,4,5-trisphosphate (R04545, EC 2.7.1.153). Catalysed by phosphatidylinositol-4,5-bisphosphate 3-kinase catalytic subunit alpha/beta/delta: 117760503, pik3cd (117764692), pik3cb (117772752), 117778034, zgc:158659 (117779227); phosphatidylinositol-4,5-bisphosphate 3-kinase catalytic subunit gamma: pik3cg (117757085), si:rp71-17i16.5 (117765083).
* D-Galactosyl-N-acetyl-D-galactosaminyl-(N-acetylneuraminyl)-D-galactosyl-D-glucosylceramide <=> N-Acetyl-D-galactosaminyl-(N-acetylneuraminyl)-D-galactosyl-D-glucosylceramide. D-Galactosyl-N-acetyl-D-galactosaminyl-(N-acetylneuraminyl)-D-galactosyl-D-glucosylceramide + H2O <=> N-Acetyl-D-galactosaminyl-(N-acetylneuraminyl)-D-galactosyl-D-glucosylceramide + D-Galactose (R04633, EC 3.2.1.23). Catalysed by beta-galactosidase: glb1.
* N-Acetyl-D-galactosaminyl-(N-acetylneuraminyl)-D-galactosyl-D-glucosylceramide <=> GM3. N-Acetyl-D-galactosaminyl-(N-acetylneuraminyl)-D-galactosyl-D-glucosylceramide + H2O <=> GM3 + N-Acetyl-D-galactosamine (R04586, EC 3.2.1.52). Catalysed by hexosaminidase: hexb.
* GM3 <=> Lactosylceramide. Lactosylceramide + N-Acetylneuraminate <=> GM3 + H2O (R03491, EC 3.2.1.18). Catalysed by sialidase-1: neu1; sialidase-2/3/4: 117771678, 117771688, 117771697, 117771706, 117772251, neu4, 117772915, neu3.1.
* 17alpha,21-Dihydroxy-5beta-pregnane-3,11,20-trione <=> Cortisone. 17alpha,21-Dihydroxy-5beta-pregnane-3,11,20-trione + NADP+ <=> Cortisone + NADPH + H+ (R02893, EC 1.3.1.3). Catalysed by 3-oxo-5-beta-steroid 4-dehydrogenase: 117757641, 117763322.
* Dihydrocortisol <=> Cortisol. Dihydrocortisol + NADP+ <=> Cortisol + NADPH + H+ (R02841, EC 1.3.1.3). Catalysed by 3-oxo-5-beta-steroid 4-dehydrogenase: 117757641, 117763322.
* 21-Deoxycortisol <=> 11beta-Hydroxyprogesterone. 21-Deoxycortisol + [Oxidized NADPH---hemoprotein reductase] + H2O <=> 11beta-Hydroxyprogesterone + [Reduced NADPH---hemoprotein reductase] + Oxygen (R04852, EC 1.14.14.19). Catalysed by steroid 17alpha-monooxygenase / 17alpha-hydroxyprogesterone deacetylase: 117751868, cyp17a1.
* 5-Hydroxyindoleacetaldehyde <=> 5-Hydroxyindoleacetate. 5-Hydroxyindoleacetaldehyde + NAD+ + H2O <=> 5-Hydroxyindoleacetate + H+ + NADH (R04903, EC 1.2.1.3). Catalysed by aldehyde dehydrogenase (NAD+): aldh16a1, 117773416, aldh3a2b, 117776925; aldehyde dehydrogenase family 9 member A1: aldh9a1a.1, aldh9a1b; aldehyde dehydrogenase family 7 member A1: aldh7a1.
* 5-Hydroxyindoleacetaldehyde <=> 5-Hydroxyindoleacetate. 5-Hydroxyindoleacetaldehyde + Oxygen + H2O <=> 5-Hydroxyindoleacetate + Hydrogen peroxide (R04904, EC 1.2.3.1). Catalysed by aldehyde oxidase: aox6, aox5.
* 5-Hydroxykynurenamine <=> 4,6-Dihydroxyquinoline. 5-Hydroxykynurenamine + H2O + Oxygen <=> 4,6-Dihydroxyquinoline + Ammonia + Hydrogen peroxide + H2O (R04908, EC 1.4.3.4). Catalysed by monoamine oxidase: 117772055.
* 5-Hydroxykynurenamine <=> 5-Hydroxykynurenine. 5-Hydroxykynurenamine + CO2 <=> 5-Hydroxykynurenine (R04909, EC 4.1.1.28). Catalysed by aromatic-L-amino-acid/L-tryptophan decarboxylase: ddc.
* Se-Methyl-L-selenocysteine <=> Methaneselenol. Se-Methyl-L-selenocysteine + H2O <=> Pyruvate + Ammonia + Methaneselenol (R09366, EC 4.4.1.1, 4.4.1.13). Catalysed by kynurenine---oxoglutarate transaminase / cysteine-S-conjugate beta-lyase / glutamine---phenylpyruvate transaminase: 117760520, kyat1; cystathionine gamma-lyase: cth.
* L-Selenocystathionine <=> Selenohomocysteine. L-Selenocystathionine + H2O <=> Selenohomocysteine + Ammonia + Pyruvate (R04941, EC 4.4.1.13). Catalysed by kynurenine---oxoglutarate transaminase / cysteine-S-conjugate beta-lyase / glutamine---phenylpyruvate transaminase: 117760520, kyat1.
* Selenohomocysteine <=> L-Selenomethionine. Selenohomocysteine + 5-Methyltetrahydropteroyltri-L-glutamate <=> L-Selenomethionine + Tetrahydropteroyltri-L-glutamate (R09365, EC 2.1.1.13). Catalysed by 5-methyltetrahydrofolate--homocysteine methyltransferase: mtr.
* L-Selenomethionine <=> Methaneselenol. L-Selenomethionine + H2O <=> Methaneselenol + Ammonia + 2-Oxobutanoate (R04770, EC 4.4.1.1). Catalysed by cystathionine gamma-lyase: cth.
* L-Selenomethionine <=> Selenomethionyl-tRNA(Met). ATP + L-Selenomethionine + tRNA(Met) <=> AMP + Diphosphate + Selenomethionyl-tRNA(Met) (R04773, EC 6.1.1.10). Catalysed by methionyl-tRNA synthetase: mars1 (117760942), mars2 (117768788).
* D-Urobilinogen <=> Bilirubin beta-diglucuronide. Bilirubin beta-diglucuronide + 2 H2O + 3 Reduced acceptor <=> D-Urobilinogen + 2 D-Glucuronate + 3 Acceptor (R04979, EC 3.2.1.31). Catalysed by beta-glucuronidase: gusb.
* GA1 <=> GA2. GA1 + H2O <=> GA2 + D-Galactose (R05112, EC 3.2.1.23). Catalysed by beta-galactosidase: glb1.
* GA2 <=> Lactosylceramide. GA2 + H2O <=> Lactosylceramide + N-Acetyl-D-galactosamine (R03492, EC 3.2.1.52). Catalysed by hexosaminidase: hexb.
* trans-3-Chloroacrylic acid <=> trans-3-Chloroallyl aldehyde. trans-3-Chloroallyl aldehyde + H2O <=> trans-3-Chloroacrylic acid + 2 H+ (R05237, EC 1.2.1.3). Catalysed by aldehyde dehydrogenase (NAD+): aldh16a1, 117773416, aldh3a2b, 117776925.
* trans-3-Chloroallyl aldehyde <=> trans-3-Chloro-2-propene-1-ol. trans-3-Chloro-2-propene-1-ol + NAD+ <=> trans-3-Chloroallyl aldehyde + NADH + H+ (R05233, EC 1.1.1.1). Catalysed by S-(hydroxymethyl)glutathione dehydrogenase / alcohol dehydrogenase: 117756627, 117756629, 117769505, 117769545.
* cis-3-Chloroacrylic acid <=> cis-3-Chloroallyl aldehyde. cis-3-Chloroallyl aldehyde + H2O <=> cis-3-Chloroacrylic acid + 2 H+ (R05238, EC 1.2.1.3). Catalysed by aldehyde dehydrogenase (NAD+): aldh16a1, 117773416, aldh3a2b, 117776925.
* cis-3-Chloroallyl aldehyde <=> cis-3-Chloro-2-propene-1-ol. cis-3-Chloro-2-propene-1-ol + NAD+ <=> cis-3-Chloroallyl aldehyde + NADH + H+ (R05234, EC 1.1.1.1). Catalysed by S-(hydroxymethyl)glutathione dehydrogenase / alcohol dehydrogenase: 117756627, 117756629, 117769505, 117769545.
* Chloroacetic acid <=> Chloroacetaldehyde. Chloroacetaldehyde + NAD+ + H2O <=> Chloroacetic acid + NADH + H+ (R05286, EC 1.2.1.3). Catalysed by aldehyde dehydrogenase (NAD+): aldh16a1, 117773416, aldh3a2b, 117776925.
* cis-2-Chloro-4-carboxymethylenebut-2-en-1,4-olide <=> 2-Chloromaleylacetate. cis-2-Chloro-4-carboxymethylenebut-2-en-1,4-olide + H2O <=> 2-Chloromaleylacetate (R05511, EC 3.1.1.45). Catalysed by carboxymethylenebutenolidase: cmbl.
* Reduced riboflavin <=> Riboflavin. Reduced riboflavin + NADP+ <=> Riboflavin + NADPH + H+ (R05707, EC 1.5.1.30). Catalysed by biliverdin reductase / flavin reductase: blvrb.
* 1-Phosphatidyl-1D-myo-inositol 3,5-bisphosphate <=> 1-Phosphatidyl-1D-myo-inositol 3-phosphate. ATP + 1-Phosphatidyl-1D-myo-inositol 3-phosphate <=> ADP + 1-Phosphatidyl-1D-myo-inositol 3,5-bisphosphate (R05802, EC 2.7.1.150). Catalysed by 1-phosphatidylinositol-3-phosphate 5-kinase: pikfyve (117754820).
* Sialyl-Tn antigen <=> Tn antigen. CMP-N-acetylneuraminate + Tn antigen <=> CMP + Sialyl-Tn antigen (R05911, EC 2.4.3.3). Catalysed by alpha-N-acetylgalactosaminide alpha-2,6-sialyltransferase (sialyltransferase 7A): 117753398.
* GT1aalpha <=> GD1a. CMP-N-acetylneuraminate + GD1a <=> CMP + GT1aalpha (R05945). Catalysed by N-acetylgalactosaminide alpha-2,6-sialyltransferase (sialyltransferase 7F): st6galnac6 (117771553).
* GQ1balpha <=> GT1b. CMP-N-acetylneuraminate + GT1b <=> CMP + GQ1balpha (R05951). Catalysed by N-acetylgalactosaminide alpha-2,6-sialyltransferase (sialyltransferase 7F): st6galnac6.
* GD1a <=> GM1b. CMP-N-acetylneuraminate + GM1b <=> CMP + GD1a (R05959, EC 2.4.3.7). Catalysed by N-acetylgalactosaminide alpha-2,6-sialyltransferase (sialyltransferase 7C): st6galnac3; N-acetylgalactosaminide alpha-2,6-sialyltransferase (sialyltransferase 7D): st6galnac4; N-acetylgalactosaminide alpha-2,6-sialyltransferase (sialyltransferase 7E): st6galnac5b (117760704), st6galnac5a (117778804); N-acetylgalactosaminide alpha-2,6-sialyltransferase (sialyltransferase 7F): st6galnac6.
* Forssman antigen <=> Globoside. UDP-N-acetyl-D-galactosamine + Globoside <=> UDP + Forssman antigen (R05965, EC 2.4.1.88). Catalysed by globoside alpha-N-acetylgalactosaminyltransferase: 117762003, 117766136.
* Forssman antigen <=> Globoside. H2O + Forssman antigen <=> N-Acetyl-D-galactosamine + Globoside (R05966, EC 3.2.1.49). Catalysed by alpha-N-acetylgalactosaminidase: naga (117758879).
* Sialyl-3-paragloboside <=> IV3NeuAc,III3Fuc-nLc4Cer. GDP-L-fucose + Sialyl-3-paragloboside <=> GDP + IV3NeuAc,III3Fuc-nLc4Cer (R06075, EC 2.4.1.-). Catalysed by galactoside alpha-1,3-fucosyltransferase 4: 117773337.
* L-Allothreonine <=> Glycine. L-Allothreonine <=> Glycine + Acetaldehyde (R06171, EC 4.1.2.48). Catalysed by threonine aldolase: 117753304, 117753307.
* 20-HETE <=> Arachidonate. Arachidonate + [Reduced NADPH---hemoprotein reductase] + Oxygen <=> 20-HETE + [Oxidized NADPH---hemoprotein reductase] + H2O (R07041, EC 1.14.14.80). Catalysed by long-chain fatty acid omega-monooxygenase: cyp2u1 (117767306).
* 15(S)-HPETE <=> Arachidonate. Arachidonate + Oxygen <=> 15(S)-HPETE (R01593, EC 1.13.11.33). Catalysed by arachidonate 15-lipoxygenase (second type) / 8-lipoxygenase (S-type): 117762223, 117764455, 117765144.
* 15(S)-HPETE <=> (15S)-15-Hydroxy-5,8,11-cis-13-trans-eicosatetraenoate. 2 Glutathione + 15(S)-HPETE <=> Glutathione disulfide + (15S)-15-Hydroxy-5,8,11-cis-13-trans-eicosatetraenoate + H2O (R07035, EC 1.11.1.12). Catalysed by phospholipid-hydroperoxide glutathione peroxidase: gpx4a, 117778055.
* 19(S)-HETE <=> Arachidonate. Arachidonate + [Reduced NADPH---hemoprotein reductase] + Oxygen <=> 19(S)-HETE + [Oxidized NADPH---hemoprotein reductase] + H2O (R07046, EC 1.14.14.80). Catalysed by long-chain fatty acid omega-monooxygenase: cyp2u1.
* 9(10)-EpOME <=> Linoleate. Linoleate + Oxygen + NADPH + H+ <=> 9(10)-EpOME + NADP+ + H2O (R07055, EC 1.14.14.1). Catalysed by cytochrome P450 family 3 subfamily A: 117764331, 117764332, 117764333, 117775167.
* 12(13)-EpOME <=> Linoleate. Linoleate + Oxygen + NADPH + H+ <=> 12(13)-EpOME + NADP+ + H2O (R07056, EC 1.14.14.1). Catalysed by cytochrome P450 family 3 subfamily A: 117764331, 117764332, 117764333, 117775167.
